Peptidoglycan biosynthesis in Anaerococcus hydrogenalis
Subsystem of 33029.14 (emmamglass/ProbioticsAndWomensHealth), a genome-scale metabolic model of Anaerococcus hydrogenalis. It holds 8 reactions and 8 genes.
The model file names no subsystems; reactions are grouped by the subsystem or pathway that their identifiers have in BiGG, VMH, KEGG or MetaCyc, so a group may be only a fragment of its pathway.
Identifiers like clt:CM240_0432 are KEGG genes, often of other species, which seem to stand in for this genome's matching genes.

1. Undecaprenyl-diphosphate phosphohydrolase (rxn03901_c), EC 3.6.1.27
   Bactoprenyl diphosphate + H2O -> Undecaprenylphosphate + Phosphate + 2 H+  (cytosol)
   Genes: clt:CM240_0432 or apr:Apre_0234

2. Udpmurac(Oyl-L-Ala-D-Gamma-Glu-L-Lys-D-Ala-D-Ala):Undecaprenyl-Phosphate Phospho-N-Acetylmuramoyl-Pentapeptide-Transferase (rxn03903_c), EC 2.7.8.13
   UDPMurAc(oyl-L-Ala-D-gamma-Glu-L-Lys-D-Ala-D-Ala) + Undecaprenylphosphate <-> MurAc(oyl-L-Ala-D-gamma-Glu-L-Lys-D-Ala-D-Ala)-diphospho- undecaprenol + UMP  (cytosol)
   Genes: apr:Apre_1205

3. Udp-N-Acetylmuramoyl-L-Alanyl-Gamma-D-Glutamyl-Meso-2,6-Diaminopimeloyl-D-Alanyl-D-Alanine:Undecaprenyl-Phosphate Phospho-N-Acetylmuramoyl-Pentapeptide-Transferase (rxn03904_c), EC 2.7.8.13
   Undecaprenylphosphate + UDP-N-acetylmuramoyl-L-alanyl-D-glutamyl-6-carboxy-L-lysyl-D-alanyl- D-alanine <-> UMP + Undecaprenyl-diphospho-N-acetylmuramoyl-L-alanyl-D-glutamyl-meso-2-6-diaminopimeloyl-D-alanyl-D-alanine  (cytosol)
   Genes: apr:Apre_1205

4. Udp-N-Acetyl-D-Glucosamine:Undecaprenyl-Diphospho-N-Acetylmuramoyl-L-Alanyl-Gamma-D-Glutamyl-Meso-2,6-Diaminopimeloyl-D-Alanyl-D-Alanine 4-Beta-N-Acetylglucosaminlytransferase (rxn03408_c), EC 2.4.1.227
   Undecaprenyl-diphospho-N-acetylmuramoyl-L-alanyl-D-glutamyl-meso-2-6-diaminopimeloyl-D-alanyl-D-alanine + UDP-N-acetylglucosamine <-> Undecaprenyl-diphospho-N-acetylmuramoyl--N-acetylglucosamine-L-ala-D-glu-meso-2-6-diaminopimeloyl-D-ala-D-ala + UDP  (cytosol)
   Genes: apr:Apre_1203

5. Udp-N-Acetyl-D-Glucosamine:N-Acetyl-Alpha-D-Muramyl(Oyl-L-Ala-Gamma-D-Glu-L-Lys-D-Ala-D-Ala)-Diphosphoundecaprenol 4-Beta-N-Acetylglucosaminlytransferase (rxn03933_c), EC 2.4.1.227
   MurAc(oyl-L-Ala-D-gamma-Glu-L-Lys-D-Ala-D-Ala)-diphospho- undecaprenol + UDP-N-acetylglucosamine <-> Undecaprenyl-diphospho-N-acetylmuramoyl-(N-acetylglucosamine)-L-alanyl-gamma-D-glutamyl-L-lysyl-D-alanyl-D-alanine + UDP  (cytosol)
   Genes: apr:Apre_1203

6. Udp-N-Acetylmuramoyl-L-Alanyl-D-Glutamyl-L-Lysine:Alanyl-D-Alanine Ligase (Adp-Forming) (rxn03140_c), EC 6.3.2.10
   UDP-N-acetylmuramoyl-L-alanyl-D-glutamyl-L-lysine + ATP + Ala-Ala <-> UDP-N-acetylmuramoyl-L-alanyl-D-glutamyl-L-lysyl-D-alanyl-D-alanine + ADP + Phosphate + H+  (cytosol)
   Genes: dsf:UWK_01734 or halk:CUU95_12670 or apr:Apre_0436 or slac:SKTS_14590

7. UDP-N-acetylmuramoyl-L-alanyl-D-glutamate:L-lysine ligase (rxn02010_c), EC 6.3.2.7
   ATP + L-Lysine + UDP-N-acetylmuramoyl-L-alanyl-D-glutamate -> UDP-N-acetylmuramoyl-L-alanyl-gamma-D-glutamyl-L-lysine + ADP + Phosphate + H+  (cytosol)

8. UDP-N-acetylmuramoyl-L-alanyl-D-glutamyl-L-lysine:alanyl-D-alanine (rxn03141_c), EC 6.3.2.10
   UDP-N-acetylmuramoyl-L-alanyl-gamma-D-glutamyl-L-lysine + ATP + Ala-Ala -> UDPMurAc(oyl-L-Ala-D-gamma-Glu-L-Lys-D-Ala-D-Ala) + ADP + Phosphate + H+  (cytosol)

Genes: clt:CM240_0432, apr:Apre_0234, apr:Apre_1203, dsf:UWK_01734, halk:CUU95_12670, apr:Apre_0436, slac:SKTS_14590, apr:Apre_1205